One subsystem of Model Exported from COBRA Toolbox (qLSLab/integrate), a genome-scale metabolic model of an organism or community that the file does not name: 25 reactions and 72 genes.
The model file names no subsystems; reactions are grouped by the subsystem or pathway that their identifiers have in BiGG, VMH, KEGG or MetaCyc, so a group may be only a fragment of its pathway.

- riboflavinx [extracellular space] => riboflavinc [cytoplasm]. EXRiboflavin, no gene assigned. Closed in the default model.
- FADm [mitochondrion] + FADH2c [cytoplasm] => FADc [cytoplasm] + FADH2m [mitochondrion]. TransportFAD, no gene assigned.
- folatex [extracellular space] => folatec [cytoplasm]. ExFolate, encoded by HGNC:3791 or HGNC:3795 or HGNC:3793.
- lactatec [cytoplasm] => lactatex [extracellular space]. DmLact, encoded by HGNC:16270 or HGNC:10928 or HGNC:10924 or HGNC:10922 or HGNC:19119.
- biomassc [cytoplasm] => biomassx [extracellular space]. DmBiomass, no gene assigned.
- 2oxobutyratec [cytoplasm] => 2oxobutyratex [extracellular space]. Dm2oxobutyrate, no gene assigned.
- GSSGm [mitochondrion] => GSSGx [extracellular space]. DmGSSG, no gene assigned.
- glutamatec [cytoplasm] => glutamatex [extracellular space]. DmGlu, encoded by HGNC:18044. Closed in the default model.
- alaninec [cytoplasm] => alaninex [extracellular space]. DmAla, encoded by HGNC:11060 or HGNC:18070 or HGNC:13447 or HGNC:18761 or HGNC:13448 or HGNC:14679 or HGNC:11057 or HGNC:11061 or HGNC:19660 or HGNC:18762 or HGNC:18044 or HGNC:11047 or (HGNC:13557 and HGNC:27960) or (HGNC:29437 and HGNC:26441) or (HGNC:29437 and HGNC:27960).
- aspartatec [cytoplasm] => aspartatex [extracellular space]. DmAsp, encoded by HGNC:10941 or HGNC:10944 or HGNC:10939 or HGNC:10940 or HGNC:10945.
- palmitatec [cytoplasm] => palmitatex [extracellular space]. DmPalm, encoded by HGNC:4433 or HGNC:10995 or HGNC:1663 or HGNC:10998.
- sulfitem [mitochondrion] => sulfitex [extracellular space]. ExSulfitem, no gene assigned.
- glutamatec [cytoplasm] + cystinex [extracellular space] => glutamatex [extracellular space] + cystinec [cytoplasm]. ExCystineGlu, no gene assigned.
- serinec [cytoplasm] + cystinex [extracellular space] => serinex [extracellular space] + cystinec [cytoplasm]. ExCystineSer, no gene assigned.
- CMPx [extracellular space] => CMPc [cytoplasm]. CMPuptake_r, no gene assigned.
- UMPx [extracellular space] => UMPc [cytoplasm]. UMPuptake_r, no gene assigned.
- bAlac [cytoplasm] => bAla [extracellular space]. Transport_ala_B_c_e, no gene assigned.
- octanoyl_ACP [extracellular space] => octanoyl_ACP [cytoplasm]. Transport_octanoyl_ACP_c_e, no gene assigned. Closed in the default model.
- hcarnc [cytoplasm] => Homocarnosine [extracellular space]. HC00576 Transport, no gene assigned.
- 4aminobutyratec [cytoplasm] => 4-Aminobutanoate [extracellular space]. 4abut Transport, no gene assigned.
- 0.95 ubiquinonem [mitochondrion] + NADHm [mitochondrion] + 4.75 Hm [mitochondrion] + 0.05 O2m [mitochondrion] => 0.95 ubiquinolm [mitochondrion] + NADm [mitochondrion] + 3.8 Hc [cytoplasm] + 0.05 superoxideAnionm [mitochondrion]. Complex1ROS, encoded by HGNC:7694 and HGNC:7707 and HGNC:7699 and HGNC:7697 and HGNC:7702 and HGNC:7705 and HGNC:7715 and HGNC:7714 and HGNC:7698 and HGNC:7692 and HGNC:7683 and HGNC:7688 and HGNC:7684 and HGNC:7685 and HGNC:7700 and HGNC:7693 and HGNC:7696 and HGNC:20372 and HGNC:7704 and HGNC:7706 and HGNC:7708 and HGNC:7701 and HGNC:7703 and HGNC:7716 and HGNC:7712 and HGNC:7686 and HGNC:20371 and HGNC:7717 and HGNC:7695 and HGNC:7690 and HGNC:17194 and HGNC:7462 and HGNC:7456 and HGNC:7461 and HGNC:7458 and HGNC:7459 and HGNC:7455 and HGNC:7460 and HGNC:7710.
- Hc [cytoplasm] => Hx [extracellular space]. ExH, no gene assigned.
- Hx [extracellular space] + 3hydroxybutanoatex [extracellular space] => Hc [cytoplasm] + 3hydroxybutanoatec [cytoplasm]. Ex3HB, no gene assigned.
- Hc [cytoplasm] + 3hydroxybutanoatec [cytoplasm] => Hm [mitochondrion] + 3hydroxybutanoatem [mitochondrion]. Transport3HB_forward, no gene assigned.
- Hx [extracellular space] => Hc [cytoplasm]. ExH, no gene assigned.

Genes: HGNC:7694, HGNC:7707, HGNC:7699, HGNC:7697, HGNC:7702, HGNC:7705, HGNC:7715, HGNC:7714, HGNC:7698, HGNC:7692, HGNC:7683, HGNC:7688, HGNC:7684, HGNC:7685, HGNC:7700, HGNC:7693, HGNC:7696, HGNC:20372, HGNC:7704, HGNC:7706, HGNC:7708, HGNC:7701, HGNC:7703, HGNC:7716, HGNC:7712, HGNC:7686, HGNC:20371, HGNC:7717, HGNC:7695, HGNC:7690, HGNC:17194, HGNC:7462, HGNC:7456, HGNC:7461, HGNC:7458, HGNC:7459, HGNC:7455, HGNC:7460, HGNC:7710, HGNC:3791, HGNC:3795, HGNC:3793, HGNC:16270, HGNC:10928, HGNC:10924, HGNC:10922, HGNC:19119, HGNC:18044, HGNC:11060, HGNC:18070, HGNC:13447, HGNC:18761, HGNC:13448, HGNC:14679, HGNC:11057, HGNC:11061, HGNC:19660, HGNC:18762, HGNC:11047, HGNC:13557, HGNC:27960, HGNC:29437, HGNC:26441, HGNC:10941, HGNC:10944, HGNC:10939, HGNC:10940, HGNC:10945, HGNC:4433, HGNC:10995, HGNC:1663, HGNC:10998

Subsystem: Transport